# Metabolic pathways - Brucella abortus bv. 9 C68 (part 6 of 8)
KEGG pathway babu01100
Organism: Brucella abortus bv. 9 C68 (Prokaryotes > Bacteria > Alphaproteobacteria > Brucella)
Genes are placed on KEGG's reference pathway by orthology. The organism may not use every step.

Further reactions
* 3-Aminopropanal <=> beta-Alanine. 3-Aminopropanal + NAD+ + H2O <=> beta-Alanine + NADH + H+ (R00904, EC 1.2.1.3). Catalysed by aldehyde dehydrogenase (NAD+): DK53_211, DK53_2225, aldA.
* 8-Amino-7-(carboxyamino)nonanoate <=> Dethiobiotin. 8-Amino-7-(carboxyamino)nonanoate + ATP <=> Dethiobiotin + ADP + Orthophosphate (R12934, EC 6.3.3.3). Catalysed by dethiobiotin synthetase: bioD.
* UDP-2-acetamido-2-deoxy-alpha-D-ribo-hex-3-uluronate <=> UDP-2-acetamido-3-amino-2,3-dideoxy-alpha-D-glucuronate. UDP-2-acetamido-2-deoxy-alpha-D-ribo-hex-3-uluronate + L-Glutamate <=> UDP-2-acetamido-3-amino-2,3-dideoxy-alpha-D-glucuronate + 2-Oxoglutarate (R10141, EC 2.6.1.98). Catalysed by UDP-2-acetamido-2-deoxy-ribo-hexuluronate aminotransferase: DK53_1551.
* 1D-myo-Inositol 3-phosphate <=> myo-Inositol. 1D-myo-Inositol 3-phosphate + H2O <=> myo-Inositol + Orthophosphate (R01187, EC 3.1.3.25). Catalysed by myo-inositol-1(or 4)-monophosphatase: suhB (DK53_1658), DK53_2504, DK53_2933.
* Agmatine <=> Putrescine. Agmatine + H2O <=> Putrescine + Urea (R01157, EC 3.5.3.11). Catalysed by agmatinase: DK53_1879, speB (DK53_789).
* N4-Acetylaminobutanal <=> 4-Acetamidobutanoate. N4-Acetylaminobutanal + NAD+ + H2O <=> 4-Acetamidobutanoate + NADH + H+ (R05050, EC 1.2.1.3). Catalysed by aldehyde dehydrogenase (NAD+): DK53_211, DK53_2225, aldA.
* 6-Phospho-D-gluconate <=> 2-Dehydro-3-deoxy-6-phospho-D-gluconate. 6-Phospho-D-gluconate <=> 2-Dehydro-3-deoxy-6-phospho-D-gluconate + H2O (R02036, EC 4.2.1.12). Catalysed by phosphogluconate dehydratase: edd (DK53_2448).
* 2-Oxo-2,3-dihydrofuran-5-acetate <=> 3-Oxoadipate. 2-Oxo-2,3-dihydrofuran-5-acetate + H2O <=> 3-Oxoadipate (R02991, EC 3.1.1.24). Catalysed by 3-oxoadipate enol-lactonase: pcaD (DK53_2573).
* 1-Acyl-sn-glycerol 3-phosphate <=> Phosphatidate. Phosphatidate + CoA <=> 1-Acyl-sn-glycerol 3-phosphate + Acyl-CoA (R02241, EC 2.3.1.51). Catalysed by 1-acyl-sn-glycerol-3-phosphate acyltransferase: DK53_1915.
* (S)-1-Pyrroline-5-carboxylate <=> L-Proline. L-Proline + NAD+ <=> (S)-1-Pyrroline-5-carboxylate + NADH + H+ (R01248, EC 1.5.1.2). Catalysed by pyrroline-5-carboxylate reductase: proC.
* 3-(Methylthio)propanoyl-CoA <=> 3-(Methylthio)acryloyl-CoA. 3-(Methylthio)propanoyl-CoA + Acceptor <=> 3-(Methylthio)acryloyl-CoA + Reduced acceptor (R11130, EC 1.3.99.41). Catalysed by 3-(methylsulfanyl)propanoyl-CoA dehydrogenase: DK53_2432, DK53_439.
* Prephenate <=> 3-(4-Hydroxyphenyl)pyruvate. Prephenate + NAD+ <=> 3-(4-Hydroxyphenyl)pyruvate + CO2 + NADH + H+ (R01728, EC 1.3.1.12). Catalysed by cyclohexadieny/prephenate dehydrogenase: DK53_1910.
* L-Arogenate <=> L-Tyrosine. L-Arogenate + NAD+ <=> L-Tyrosine + CO2 + NADH + H+ (R00732, EC 1.3.1.43). Catalysed by cyclohexadieny/prephenate dehydrogenase: DK53_1910.
* L-Arogenate <=> L-Phenylalanine. L-Arogenate <=> L-Phenylalanine + H2O + CO2 (R00691, EC 4.2.1.51). Catalysed by prephenate dehydratase: DK53_54.
* GDP-4-amino-4,6-dideoxy-alpha-D-mannose <=> GDP-N-formyl-alpha-D-perosamine. 10-Formyltetrahydrofolate + GDP-4-amino-4,6-dideoxy-alpha-D-mannose <=> Tetrahydrofolate + GDP-N-formyl-alpha-D-perosamine (R12790, EC 2.1.2.14). Catalysed by GDP-perosamine N-formyltransferase: DK53_537.
* Nitrate <=> Nitrite. Nitrate + Hydroquinone <=> Nitrite + Quinone + H2O (R09497, EC 1.7.5.1). Catalysed by nitrate reductase / nitrite oxidoreductase, alpha subunit: DK53_2854; nitrate reductase / nitrite oxidoreductase, beta subunit: narH; nitrate reductase gamma subunit: narI.
* D-Glucose 1-phosphate <=> D-Glucose 6-phosphate (R08639, EC 5.4.2.2). Catalysed by phosphoglucomutase: pgm.
* Thiosulfate <=> Tetrathionate. 2 Thiosulfate + 2 Ferricytochrome c <=> Tetrathionate + 2 Ferrocytochrome c (R00029, EC 1.8.2.2). Catalysed by thiosulfate dehydrogenase: DK53_2808.
* Hexadecanoic acid <=> Palmitoyl-CoA. ATP + Hexadecanoic acid + CoA <=> AMP + Palmitoyl-CoA + Diphosphate (R01280, EC 6.2.1.3). Catalysed by long-chain-fatty-acid---CoA ligase: DK53_330.
* Ubiquinone + NADH + H+ => Ubiquinol + NAD+. Ubiquinone + NADH + H+ + 4 H+ <=> Ubiquinol + NAD+ + 4 H+ (R11945, EC 7.1.1.2). Catalysed by NADH-quinone oxidoreductase subunit A: DK53_803; NADH-quinone oxidoreductase subunit B: DK53_804; NADH-quinone oxidoreductase subunit C: nqo5 (DK53_805); NADH-quinone oxidoreductase subunit D: nuoD (DK53_806); NADH-quinone oxidoreductase subunit E: nuoE (DK53_807); NADH-quinone oxidoreductase subunit F: nuoF (DK53_808); NADH-quinone oxidoreductase subunit G: nuoG (DK53_809); NADH-quinone oxidoreductase subunit H: DK53_810; NADH-quinone oxidoreductase subunit I: DK53_811; NADH-quinone oxidoreductase subunit J: DK53_812; NADH-quinone oxidoreductase subunit K: DK53_813; NADH-quinone oxidoreductase subunit L: DK53_814; NADH-quinone oxidoreductase subunit M: DK53_815; NADH-quinone oxidoreductase subunit N: DK53_816.
* D-Ribose 5-phosphate <=> 5-Phospho-alpha-D-ribose 1-diphosphate. ATP + D-Ribose 5-phosphate <=> AMP + 5-Phospho-alpha-D-ribose 1-diphosphate (R01049, EC 2.7.6.1). Catalysed by ribose-phosphate pyrophosphokinase: prs (DK53_1489).
* 2-Oxoadipate <=> Glutaryl-CoA. 2-Oxoadipate + CoA + NAD+ <=> Glutaryl-CoA + CO2 + NADH + H+ (R01933, EC 1.2.1.-). Catalysed by dihydrolipoyl dehydrogenase: lpdA; 2-oxoglutarate dehydrogenase E2 component (dihydrolipoamide succinyltransferase): sucB.
* Malonyl-[acyl-carrier protein] + Hexadecanoyl-[acp] <=> 3-Oxostearoyl-[acp]. Hexadecanoyl-[acp] + Malonyl-[acyl-carrier protein] <=> 3-Oxostearoyl-[acp] + Acyl-carrier protein + CO2 (R07762, EC 2.3.1.179, 2.3.1.41). Catalysed by 3-oxoacyl-[acyl-carrier-protein] synthase I: DK53_4; 3-oxoacyl-[acyl-carrier-protein] synthase II: fabF, DK53_849, DK53_850.
* 3-Oxostearoyl-[acp] <=> (3R)-3-Hydroxyoctadecanoyl-[acyl-carrier protein]. 3-Oxostearoyl-[acp] + NADPH + H+ <=> (3R)-3-Hydroxyoctadecanoyl-[acyl-carrier protein] + NADP+ (R07763, EC 1.1.1.100). Catalysed by 3-oxoacyl-[acyl-carrier protein] reductase: DK53_2226, DK53_2451, DK53_2784, DK53_3100, fabG.
* (3R)-3-Hydroxyoctadecanoyl-[acyl-carrier protein] <=> (2E)-Octadecenoyl-[acp]. (3R)-3-Hydroxyoctadecanoyl-[acyl-carrier protein] <=> (2E)-Octadecenoyl-[acp] + H2O (R07764, EC 2.3.1.-, 4.2.1.-). Catalysed by 3-hydroxyacyl-[acyl-carrier-protein] dehydratase: fabZ.
* (2E)-Octadecenoyl-[acp] <=> Octadecanoyl-[acyl-carrier protein]. (2E)-Octadecenoyl-[acp] + NADH + H+ <=> Octadecanoyl-[acyl-carrier protein] + NAD+ (R07765, EC 1.3.1.9). Catalysed by enoyl-[acyl-carrier protein] reductase I: DK53_3, DK53_446.
* Retinol <=> Retinal. Retinol + NAD+ <=> Retinal + NADH + H+ (R02124, EC 1.1.1.1). Catalysed by alcohol dehydrogenase: DK53_2490, DK53_848; S-(hydroxymethyl)glutathione dehydrogenase / alcohol dehydrogenase: DK53_142; alcohol dehydrogenase, propanol-preferring: DK53_1051, DK53_212.
* CoA <=> Acyl-carrier protein. CoA + Apo-[acyl-carrier protein] <=> Adenosine 3',5'-bisphosphate + Acyl-carrier protein (R01625, EC 2.7.8.7). Catalysed by holo-[acyl-carrier protein] synthase: acpS (DK53_668); enterobactin synthetase component D / holo-[acyl-carrier protein] synthase: DK53_3119.
* Pantetheine 4'-phosphate <=> Dephospho-CoA. Dephospho-CoA + H2O <=> Pantetheine 4'-phosphate + AMP (R03036, EC 3.6.1.9). Catalysed by nucleoside triphosphate diphosphatase: DK53_1055.
* Acetoacetyl-CoA <=> Acetoacetate. ATP + Acetoacetate + CoA <=> AMP + Diphosphate + Acetoacetyl-CoA (R01357, EC 6.2.1.16). Catalysed by acetoacetyl-CoA synthetase: DK53_36.
* Acetoacetyl-CoA <=> (S)-3-Hydroxybutanoyl-CoA. (S)-3-Hydroxybutanoyl-CoA + NADP+ <=> Acetoacetyl-CoA + NADPH + H+ (R01976, EC 1.1.1.157). Catalysed by 3-hydroxybutyryl-CoA dehydrogenase: DK53_1890, DK53_2157, DK53_2922.
* (S)-3-Hydroxybutanoyl-CoA <=> (R)-3-Hydroxybutanoyl-CoA (R03276, EC 5.1.2.3). Catalysed by 3-hydroxyacyl-CoA dehydrogenase / enoyl-CoA hydratase / 3-hydroxybutyryl-CoA epimerase: DK53_2434.
* 3-Oxopropanoate <=> beta-Alanine. L-Alanine + 3-Oxopropanoate <=> Pyruvate + beta-Alanine (R00907, EC 2.6.1.18). Catalysed by beta-alanine--pyruvate transaminase: DK53_2312.
* Propanoyl-CoA <=> Enzyme N6-(S-propyldihydrolipoyl)lysine. Propanoyl-CoA + Enzyme N6-(dihydrolipoyl)lysine <=> CoA + Enzyme N6-(S-propyldihydrolipoyl)lysine (R10998, EC 2.3.1.168). Catalysed by 2-oxoisovalerate dehydrogenase E2 component (dihydrolipoyl transacylase): bkdB.
* Fumarate <=> L-Aspartate. L-Aspartate <=> Fumarate + Ammonia (R00490, EC 4.3.1.1). Catalysed by aspartate ammonia-lyase: DK53_1880.
* L-Glutamate <=> L-Glutamine. L-Glutamine + H2O <=> L-Glutamate + Ammonia (R00256, EC 3.5.1.2, 6.3.5.5). Catalysed by glutaminase: glsA (DK53_2818); carbamoyl-phosphate synthase large subunit: carB; carbamoyl-phosphate synthase small subunit: carA; phosphoribosylformylglycinamidine synthase subunit PurQ / glutaminase: purQ.
* L-Glutamate <=> D-Glutamate (R00260, EC 5.1.1.3). Catalysed by glutamate racemase: murI (DK53_1179).
* 2-Oxoglutarate <=> L-Glutamate. 2 L-Glutamate + NADP+ <=> L-Glutamine + 2-Oxoglutarate + NADPH + H+ (R00114, EC 1.4.1.13). Catalysed by glutamate synthase (NADPH) large chain: DK53_3080; glutamate synthase (NADPH) small chain: gltD.
* L-Glutamate <=> (S)-1-Pyrroline-5-carboxylate. (S)-1-Pyrroline-5-carboxylate + NAD+ + 2 H2O <=> L-Glutamate + NADH + H+ (R00707, EC 1.2.1.88). Catalysed by RHH-type transcriptional regulator, proline utilization regulon repressor / proline dehydrogenase / delta 1-pyrroline-5-carboxylate dehydrogenase: DK53_2500.
* 2-Oxoglutarate <=> L-Glutamate. L-Glutamate + NAD+ + H2O <=> 2-Oxoglutarate + Ammonia + NADH + H+ (R00243, EC 1.4.1.2). Catalysed by glutamate dehydrogenase: DK53_1750.
* Glyoxylate <=> Glycolate. Glycolate + NADP+ <=> Glyoxylate + NADPH + H+ (R00465, EC 1.1.1.79). Catalysed by glyoxylate/hydroxypyruvate reductase: DK53_23.
* (4R)-4-Hydroxy-2-oxoglutarate <=> L-erythro-4-Hydroxyglutamate. L-erythro-4-Hydroxyglutamate + 2-Oxoglutarate <=> (4R)-4-Hydroxy-2-oxoglutarate + L-Glutamate (R05052, EC 2.6.1.1). Catalysed by aspartate aminotransferase: DK53_1457.
* L-erythro-4-Hydroxyglutamate <=> L-1-Pyrroline-3-hydroxy-5-carboxylate. L-1-Pyrroline-3-hydroxy-5-carboxylate + NAD+ + 2 H2O <=> L-erythro-4-Hydroxyglutamate + NADH + H+ (R04444, EC 1.2.1.88). Catalysed by RHH-type transcriptional regulator, proline utilization regulon repressor / proline dehydrogenase / delta 1-pyrroline-5-carboxylate dehydrogenase: DK53_2500.
* L-erythro-4-Hydroxyglutamate <=> L-1-Pyrroline-3-hydroxy-5-carboxylate. L-1-Pyrroline-3-hydroxy-5-carboxylate + NADP+ + 2 H2O <=> L-erythro-4-Hydroxyglutamate + NADPH + H+ (R04445, EC 1.2.1.88). Catalysed by RHH-type transcriptional regulator, proline utilization regulon repressor / proline dehydrogenase / delta 1-pyrroline-5-carboxylate dehydrogenase: DK53_2500.
* L-erythro-4-Hydroxyglutamate <=> L-4-Hydroxyglutamate semialdehyde. L-erythro-4-Hydroxyglutamate + NADH + H+ <=> L-4-Hydroxyglutamate semialdehyde + NAD+ + H2O (R05051, EC 1.2.1.88). Catalysed by RHH-type transcriptional regulator, proline utilization regulon repressor / proline dehydrogenase / delta 1-pyrroline-5-carboxylate dehydrogenase: DK53_2500.
* (4R)-4-Hydroxy-2-oxoglutarate <=> L-erythro-4-Hydroxyglutamate. D-Aspartate + (4R)-4-Hydroxy-2-oxoglutarate <=> Oxaloacetate + L-erythro-4-Hydroxyglutamate (R05053, EC 2.6.1.21). Catalysed by D-alanine transaminase: DK53_2304.
* Glyoxylate <=> Glycolate. Glycolate + Acceptor <=> Glyoxylate + Reduced acceptor (R00476, EC 1.1.99.14). Catalysed by glycolate dehydrogenase FAD-linked subunit: DK53_2963; glycolate dehydrogenase FAD-binding subunit: DK53_2962; glycolate dehydrogenase iron-sulfur subunit: DK53_2961.
* Pyridoxine <=> Pyridoxine phosphate. ATP + Pyridoxine <=> ADP + Pyridoxine phosphate (R01909, EC 2.7.1.35). Catalysed by pyridoxine kinase: DK53_1759.
* Glycine <=> L-Threonine. L-Threonine <=> Glycine + Acetaldehyde (R00751, EC 4.1.2.48). Catalysed by threonine aldolase: psald (DK53_3081).
* Pyruvate <=> (S)-Lactate. (S)-Lactate + 2 Ferricytochrome c <=> Pyruvate + 2 Ferrocytochrome c + 2 H+ (R00196, EC 1.1.2.3). Catalysed by L-lactate dehydrogenase (cytochrome): DK53_2318.
* Acetate <=> Acetyl adenylate. ATP + Acetate <=> Diphosphate + Acetyl adenylate (R00316, EC 6.2.1.1). Catalysed by acetyl-CoA synthetase: acs, DK53_2750.
* Acetyl adenylate <=> Acetyl-CoA. Acetyl adenylate + CoA <=> AMP + Acetyl-CoA (R00236, EC 6.2.1.1). Catalysed by acetyl-CoA synthetase: acs, DK53_2750.
* Acetaldehyde <=> Acetate. Acetaldehyde + NAD+ + H2O <=> Acetate + NADH + H+ (R00710, EC 1.2.1.3). Catalysed by aldehyde dehydrogenase (NAD+): DK53_211, DK53_2225, aldA.
* Acetaldehyde <=> Acetate. Acetaldehyde + NADP+ + H2O <=> Acetate + NADPH + H+ (R00711, EC 1.2.1.-). Catalysed by aldehyde dehydrogenase: DK53_210.
* alpha-D-Ribose 1-methylphosphonate 5-triphosphate <=> alpha-D-Ribose 1-methylphosphonate 5-phosphate. alpha-D-Ribose 1-methylphosphonate 5-triphosphate + H2O <=> alpha-D-Ribose 1-methylphosphonate 5-phosphate + Diphosphate (R10186, EC 3.6.1.63). Catalysed by alpha-D-ribose 1-methylphosphonate 5-triphosphate diphosphatase: phnM (DK53_857).
* alpha-D-Ribose 1,2-cyclic phosphate 5-phosphate <=> D-Ribose 1,5-bisphosphate. alpha-D-Ribose 1,2-cyclic phosphate 5-phosphate + H2O <=> D-Ribose 1,5-bisphosphate (R10205, EC 3.1.4.55). Catalysed by phosphoribosyl 1,2-cyclic phosphate phosphodiesterase: DK53_986.
* D-Ribose 1,5-bisphosphate <=> 5-Phospho-alpha-D-ribose 1-diphosphate. D-Ribose 1,5-bisphosphate + ATP <=> 5-Phospho-alpha-D-ribose 1-diphosphate + ADP (R06836, EC 2.7.4.23). Catalysed by ribose 1,5-bisphosphokinase: DK53_1090.
* (S)-Lactate <=> Lactoyl-CoA. Lactoyl-CoA + Propanoate <=> (S)-Lactate + Propanoyl-CoA (R01449, EC 2.8.3.1). Catalysed by propionate CoA-transferase: DK53_1966.
* Pyruvate <=> (R)-Lactate. (R)-Lactate + 2 Ferricytochrome c <=> Pyruvate + 2 Ferrocytochrome c + 2 H+ (R00197, EC 1.1.2.4). Catalysed by D-lactate dehydrogenase (cytochrome): DK53_1378.
* Pyruvate <=> Acetyl-CoA. Pyruvate + CoA + NAD+ <=> Acetyl-CoA + CO2 + NADH + H+ (R00209, EC 1.2.1.104). Catalysed by pyruvate dehydrogenase E1 component subunit alpha: pdhA (DK53_1119); pyruvate dehydrogenase E1 component subunit beta: DK53_1118; dihydrolipoyl dehydrogenase: lpdA; pyruvate dehydrogenase E2 component (dihydrolipoyllysine-residue acetyltransferase): DK53_1117, DK53_3096.
* Pyruvate <=> L-Cysteine. L-Cysteine + H2O <=> Hydrogen sulfide + Pyruvate + Ammonia (R00782, EC 4.4.1.13). Catalysed by cysteine-S-conjugate beta-lyase: metC.
* L-Cystine <=> Thiocysteine. L-Cystine + H2O <=> Pyruvate + Ammonia + Thiocysteine (R02408, EC 4.4.1.13). Catalysed by cysteine-S-conjugate beta-lyase: metC.
* L-Cysteate <=> 3-Sulfopyruvate. L-Cysteate + 2-Oxoglutarate <=> 3-Sulfopyruvate + L-Glutamate (R02433, EC 2.6.1.1). Catalysed by aspartate aminotransferase: DK53_1457.
* Pyruvate <=> D-Alanine. D-Alanine + 2-Oxoglutarate <=> Pyruvate + D-Glutamate (R01148, EC 2.6.1.21). Catalysed by D-alanine transaminase: DK53_2304.
* D-Alanine <=> D-Alanyl-D-alanine. ATP + 2 D-Alanine <=> ADP + Orthophosphate + D-Alanyl-D-alanine (R01150, EC 6.3.2.4). Catalysed by D-alanine-D-alanine ligase: ddlA (DK53_1251), DK53_1395.
* Pyruvate <=> D-Alanine. D-Amino acid + Pyruvate <=> 2-Oxo acid + D-Alanine (R01344, EC 2.6.1.21). Catalysed by D-alanine transaminase: DK53_2304.
* Pyruvate <=> Mercaptopyruvate. Mercaptopyruvate + Thioredoxin <=> Hydrogen sulfide + Pyruvate + Thioredoxin disulfide (R03105, EC 2.8.1.2). Catalysed by thiosulfate/3-mercaptopyruvate sulfurtransferase: DK53_1041.
* 3-Sulfinylpyruvate <=> 3-Sulfino-L-alanine. 3-Sulfino-L-alanine + 2-Oxoglutarate <=> 3-Sulfinylpyruvate + L-Glutamate (R02619, EC 2.6.1.1). Catalysed by aspartate aminotransferase: DK53_1457.
* L-Cysteine + [Enzyme]-cysteine <=> [Enzyme]-S-sulfanylcysteine. [Enzyme]-cysteine + L-Cysteine <=> [Enzyme]-S-sulfanylcysteine + L-Alanine (R07460, EC 2.8.1.7). Catalysed by cysteine desulfurase: DK53_919.
* 3-Sulfino-L-alanine <=> Hypotaurine. 3-Sulfino-L-alanine <=> Hypotaurine + CO2 (R02466, EC 4.1.1.15). Catalysed by glutamate decarboxylase: DK53_2820.
* Taurine <=> L-Cysteate. L-Cysteate <=> Taurine + CO2 (R01682, EC 4.1.1.15). Catalysed by glutamate decarboxylase: DK53_2820.
* Mercaptopyruvate <=> L-Cysteine. L-Cysteine + 2-Oxoglutarate <=> Mercaptopyruvate + Glutamate (R00896, EC 2.6.1.1). Catalysed by aspartate aminotransferase: DK53_1457.
* Phosphoenolpyruvate <=> Pyruvate. Nucleoside triphosphate + Pyruvate <=> NDP + Phosphoenolpyruvate (R02320, EC 2.7.1.40). Catalysed by pyruvate kinase: pyk.
* Glyoxylate <=> Glycolate. Glycolate + NAD+ <=> Glyoxylate + NADH + H+ (R00717, EC 1.1.1.26). Catalysed by glyoxylate reductase: DK53_10.
* 2-Oxoglutarate <=> Succinyl-CoA. 2-Oxoglutarate + CoA + NAD+ <=> Succinyl-CoA + CO2 + NADH + H+ (R08549, EC 1.2.1.105). Catalysed by 2-oxoglutarate dehydrogenase E1 component: sucA; dihydrolipoyl dehydrogenase: lpdA; 2-oxoglutarate dehydrogenase E2 component (dihydrolipoamide succinyltransferase): sucB.
* D-Glutamate <=> D-Glutamine. D-Glutamine + H2O <=> D-Glutamate + Ammonia (R01579, EC 3.5.1.2). Catalysed by glutaminase: glsA; phosphoribosylformylglycinamidine synthase subunit PurQ / glutaminase: purQ.
* (3S)-Citramalyl-CoA <=> (S)-2-Methylmalate. Succinyl-CoA + (S)-2-Methylmalate <=> Succinate + (3S)-Citramalyl-CoA (R03154, EC 2.8.3.22). Catalysed by itaconate CoA-transferase: DK53_2975.
* Succinate semialdehyde <=> 2,4-Dihydroxyhept-2-enedioate. Succinate semialdehyde + Pyruvate <=> 2,4-Dihydroxyhept-2-enedioate (R01647, EC 4.1.2.52). Catalysed by 4-hydroxy-2-oxoheptanedioate aldolase: hpaI (DK53_2084), DK53_842.
* 2-Hydroxy-6-oxoocta-2,4,7-trienoate <=> 3-Vinylcatechol. 3-Vinylcatechol + Oxygen <=> 2-Hydroxy-6-oxoocta-2,4,7-trienoate (R05404, EC 1.13.11.2). Catalysed by catechol 2,3-dioxygenase: DK53_844.
* 2-Methylpropanoyl-CoA <=> 2-Methylprop-2-enoyl-CoA. 2-Methylpropanoyl-CoA + Acceptor <=> 2-Methylprop-2-enoyl-CoA + Reduced acceptor (R02661, EC 1.3.8.1, 1.3.8.7). Catalysed by butyryl-CoA dehydrogenase: DK53_2753; acyl-CoA dehydrogenase: DK53_2430.
* 2-Methylprop-2-enoyl-CoA <=> (S)-3-Hydroxyisobutyryl-CoA. 2-Methylprop-2-enoyl-CoA + H2O <=> (S)-3-Hydroxyisobutyryl-CoA (R04224, EC 4.2.1.17). Catalysed by enoyl-CoA hydratase: DK53_17, DK53_2156; 3-hydroxyacyl-CoA dehydrogenase / enoyl-CoA hydratase / 3-hydroxybutyryl-CoA epimerase: DK53_2434.
* (S)-3-Hydroxyisobutyrate <=> (S)-Methylmalonate semialdehyde. (S)-3-Hydroxyisobutyrate + NAD+ <=> (S)-Methylmalonate semialdehyde + NADH + H+ (R05066, EC 1.1.1.31). Catalysed by 3-hydroxyisobutyrate dehydrogenase: mmsB (DK53_1292), DK53_939.
* (S)-Methylmalonate semialdehyde <=> Propanoyl-CoA. (S)-Methylmalonate semialdehyde + CoA + NAD+ <=> Propanoyl-CoA + CO2 + NADH + H+ (R00935, EC 1.2.1.27). Catalysed by malonate-semialdehyde dehydrogenase (acetylating) / methylmalonate-semialdehyde dehydrogenase: mmsA.
* (S)-Methylmalonate semialdehyde <=> Methylmalonate. (S)-Methylmalonate semialdehyde + NAD+ + H2O <=> Methylmalonate + NADH + H+ (R03869, EC 1.2.1.3). Catalysed by aldehyde dehydrogenase (NAD+): DK53_211, DK53_2225, aldA.
* (S)-Methylmalonate semialdehyde <=> L-3-Aminoisobutanoate. L-Alanine + (S)-Methylmalonate semialdehyde <=> Pyruvate + L-3-Aminoisobutanoate (R04187, EC 2.6.1.18). Catalysed by beta-alanine--pyruvate transaminase: DK53_2312.
* 2-Methylpropanoyl-CoA <=> [Dihydrolipoyllysine-residue (2-methylpropanoyl)transferase] S-(2-methylpropanoyl)dihydrolipoyllysine. 2-Methylpropanoyl-CoA + Enzyme N6-(dihydrolipoyl)lysine <=> CoA + [Dihydrolipoyllysine-residue (2-methylpropanoyl)transferase] S-(2-methylpropanoyl)dihydrolipoyllysine (R02662, EC 2.3.1.168). Catalysed by 2-oxoisovalerate dehydrogenase E2 component (dihydrolipoyl transacylase): bkdB.
* D-Phenylalanine <=> Phenylpyruvate. D-Phenylalanine + H2O + Quinone <=> Phenylpyruvate + Ammonia + Hydroquinone (R01374, EC 1.4.5.1). Catalysed by D-amino-acid dehydrogenase: DK53_2314.
* D-Phenylalanine <=> Phenylpyruvate. D-Phenylalanine + 2-Oxoglutarate <=> Phenylpyruvate + D-Glutamate (R01582, EC 2.6.1.21). Catalysed by D-alanine transaminase: DK53_2304.
* 2-Phenylacetamide <=> Phenylacetic acid. 2-Phenylacetamide + H2O <=> Phenylacetic acid + Ammonia (R02540, EC 3.5.1.4). Catalysed by amidase: DK53_2141, DK53_3038.
* 3-Fumarylpyruvate <=> Fumarate + Pyruvate. 3-Fumarylpyruvate + H2O <=> Fumarate + Pyruvate (R01085, EC 3.7.1.20). Catalysed by fumarylpyruvate hydrolase: DK53_77.
* 4-Hydroxy-3-methoxy-benzaldehyde <=> Vanillate. 4-Hydroxy-3-methoxy-benzaldehyde + NAD+ + H2O <=> Vanillate + NADH + H+ (R05699, EC 1.2.1.67). Catalysed by vanillin dehydrogenase: DK53_402.
* Itaconate <=> Itaconyl-CoA. ATP + Itaconate + CoA <=> ADP + Orthophosphate + Itaconyl-CoA (R02404, EC 6.2.1.5). Catalysed by succinyl-CoA synthetase alpha subunit: sucD; succinyl-CoA synthetase beta subunit: sucC.
* Itaconate <=> Itaconyl-CoA. Succinyl-CoA + Itaconate <=> Succinate + Itaconyl-CoA (R02407, EC 2.8.3.-). Catalysed by itaconate CoA-transferase: DK53_2975.
* Glycerone phosphate <=> Methylglyoxal. Glycerone phosphate <=> Methylglyoxal + Orthophosphate (R01016, EC 4.2.3.3). Catalysed by methylglyoxal synthase: mgsA (DK53_2194).
* 2-Deoxy-5-keto-D-gluconic acid 6-phosphate <=> 2-Deoxy-5-keto-D-gluconic acid. 2-Deoxy-5-keto-D-gluconic acid + ATP <=> 2-Deoxy-5-keto-D-gluconic acid 6-phosphate + ADP (R05661, EC 2.7.1.92). Catalysed by 5-dehydro-2-deoxygluconokinase: DK53_2508.
* D-Ribulose 5-phosphate <=> D-Ribulose. ATP + D-Ribulose <=> ADP + D-Ribulose 5-phosphate (R01526, EC 2.7.1.47). Catalysed by D-ribulokinase: DK53_2882.
* D-Ribulose <=> Ribitol. Ribitol + NAD+ <=> D-Ribulose + NADH + H+ (R01895, EC 1.1.1.56). Catalysed by ribitol 2-dehydrogenase: rbtD (DK53_2883).
* GTP <=> GMP. GTP + H2O <=> GMP + Diphosphate (R00426, EC 3.6.1.9). Catalysed by nucleoside triphosphate diphosphatase: DK53_1055.
* GTP <=> Guanosine 3'-diphosphate 5'-triphosphate. ATP + GTP <=> AMP + Guanosine 3'-diphosphate 5'-triphosphate (R00429, EC 2.7.6.5). Catalysed by GTP diphosphokinase / guanosine-3',5'-bis(diphosphate) 3'-diphosphatase: rsh (DK53_661).
* Guanosine 3'-diphosphate 5'-triphosphate <=> Guanosine 3',5'-bis(diphosphate). Guanosine 3'-diphosphate 5'-triphosphate + H2O <=> Guanosine 3',5'-bis(diphosphate) + Orthophosphate (R03409, EC 3.6.1.11, 3.6.1.40). Catalysed by exopolyphosphatase / guanosine-5'-triphosphate,3'-diphosphate pyrophosphatase: DK53_2536, ppx (DK53_754).
* Guanosine 3',5'-bis(diphosphate) <=> GDP. Guanosine 3',5'-bis(diphosphate) + H2O <=> GDP + Diphosphate (R00336, EC 3.1.7.2). Catalysed by GTP diphosphokinase / guanosine-3',5'-bis(diphosphate) 3'-diphosphatase: rsh.
* GDP <=> GTP. GTP + Pyruvate <=> GDP + Phosphoenolpyruvate (R00430, EC 2.7.1.40). Catalysed by pyruvate kinase: pyk.
* Guanine <=> GMP. GMP + Diphosphate <=> Guanine + 5-Phospho-alpha-D-ribose 1-diphosphate (R01229, EC 2.4.2.22, 2.4.2.8). Catalysed by hypoxanthine phosphoribosyltransferase: hpt (DK53_1906); xanthine phosphoribosyltransferase: DK53_1032.
* Xanthine <=> Xanthosine 5'-phosphate. Xanthosine 5'-phosphate + Diphosphate <=> Xanthine + 5-Phospho-alpha-D-ribose 1-diphosphate (R02142, EC 2.4.2.22, 2.4.2.8). Catalysed by hypoxanthine phosphoribosyltransferase: hpt; xanthine phosphoribosyltransferase: DK53_1032.
* Xanthosine 5'-phosphate <=> Xanthosine. Xanthosine 5'-phosphate + H2O <=> Xanthosine + Orthophosphate (R02719, EC 3.1.3.5). Catalysed by 5'/3'-nucleotidase: surE.
* dGTP <=> dGMP. dGTP + H2O <=> dGMP + Diphosphate (R01855, EC 3.6.1.-). Catalysed by XTP/dITP diphosphohydrolase: rdgB (DK53_185).
* dGTP <=> Deoxyguanosine. dGTP + H2O <=> Deoxyguanosine + Triphosphate (R01856, EC 3.1.5.1). Catalysed by dGTPase: dgt (DK53_870).
* Deoxyguanosine <=> dGMP. dGMP + H2O <=> Deoxyguanosine + Orthophosphate (R01968, EC 3.1.3.5, 3.1.3.89). Catalysed by 5'/3'-nucleotidase: surE; 5'-nucleotidase: DK53_674.
* Dihydrofolate <=> Folate. Dihydrofolate + NAD+ <=> Folate + NADH + H+ (R02235, EC 1.5.1.3). Catalysed by dihydrofolate reductase: DK53_1367.
* Folate <=> Tetrahydrofolate. Tetrahydrofolate + 2 NAD+ <=> Folate + 2 NADH + 2 H+ (R00937, EC 1.5.1.3). Catalysed by dihydrofolate reductase: DK53_1367.
* Tetrahydrofolate <=> 10-Formyltetrahydrofolate. 10-Formyltetrahydrofolate + H2O <=> Formate + Tetrahydrofolate (R00944, EC 3.5.1.10). Catalysed by formyltetrahydrofolate deformylase: purU (DK53_2328).
* Folinic acid <=> 5,10-Methenyltetrahydrofolate. ATP + Folinic acid + H+ <=> ADP + Orthophosphate + 5,10-Methenyltetrahydrofolate (R02301, EC 6.3.3.2). Catalysed by 5-formyltetrahydrofolate cyclo-ligase: DK53_1669.
* Tetrahydrofolate <=> 10-Formyltetrahydrofolate. L-Methionyl-tRNA + 10-Formyltetrahydrofolate <=> Tetrahydrofolate + N-Formylmethionyl-tRNA (R03940, EC 2.1.2.9). Catalysed by methionyl-tRNA formyltransferase: fmt (DK53_2206).
* Tetrahydrofolate <=> 5,10-Methenyltetrahydrofolate. 5'-Phosphoribosylglycinamide + 5,10-Methenyltetrahydrofolate + H2O <=> 5'-Phosphoribosyl-N-formylglycinamide + Tetrahydrofolate (R04326, EC 2.1.2.2). Catalysed by phosphoribosylglycinamide formyltransferase 1: purN.
* Folate <=> Tetrahydrofolate. Tetrahydrofolate + 2 NADP+ <=> Folate + 2 NADPH + 2 H+ (R00940, EC 1.5.1.3). Catalysed by dihydrofolate reductase: DK53_1367.
* Dihydrofolate <=> Folate. Dihydrofolate + NADP+ <=> Folate + NADPH + H+ (R02236, EC 1.5.1.3). Catalysed by dihydrofolate reductase: DK53_1367.
* L-Methionine <=> Methanethiol. O-Acetyl-L-homoserine + Methanethiol <=> L-Methionine + Acetate (R00651, EC 2.5.1.49). Catalysed by O-acetylhomoserine (thiol)-lyase: DK53_793.
* Thiosulfate <=> Sulfite. Thiosulfate + Cyanide ion <=> Sulfite + Thiocyanate (R01931, EC 2.8.1.1). Catalysed by thiosulfate/3-mercaptopyruvate sulfurtransferase: DK53_1041.
* AMP <=> Adenine. AMP + H2O <=> Adenine + D-Ribose 5-phosphate (R00182, EC 3.2.2.4). Catalysed by AMP nucleosidase: amn (DK53_638).
* Adenosine <=> Adenine. Adenosine + Orthophosphate <=> Adenine + alpha-D-Ribose 1-phosphate (R01561, EC 2.4.2.1). Catalysed by purine-nucleoside/S-methyl-5'-thioadenosine phosphorylase / adenosine deaminase: DK53_1486.
* AMP <=> Adenine. AMP + Diphosphate <=> Adenine + 5-Phospho-alpha-D-ribose 1-diphosphate (R00190, EC 2.4.2.7). Catalysed by adenine phosphoribosyltransferase: apt (DK53_1496).
* ATP <=> AMP. ATP + H2O <=> AMP + Diphosphate (R00087, EC 3.6.1.9). Catalysed by nucleoside triphosphate diphosphatase: DK53_1055.
* dATP <=> dADP. dATP + Pyruvate <=> dADP + Phosphoenolpyruvate (R01138, EC 2.7.1.40). Catalysed by pyruvate kinase: pyk.
* dADP <=> dAMP. ATP + dAMP <=> ADP + dADP (R01547, EC 2.7.4.3). Catalysed by adenylate kinase: DK53_1195, DK53_728.
* dAMP <=> Deoxyadenosine. dAMP + H2O <=> Deoxyadenosine + Orthophosphate (R02088, EC 3.1.3.5, 3.1.3.89). Catalysed by 5'/3'-nucleotidase: surE; 5'-nucleotidase: DK53_674.
* L-Methionine <=> Methanethiol. L-Methionine + H2O <=> Methanethiol + Ammonia + 2-Oxobutanoate (R00654, EC 4.4.1.11). Catalysed by methionine-gamma-lyase: DK53_1886.
* Cob(II)yrinate a,c diamide <=> Cob(I)yrinate a,c diamide. 2 Cob(II)yrinate a,c diamide + Reduced FMN <=> 2 Cob(I)yrinate a,c diamide + FMN + 2 H+ (R05218, EC 1.16.8.-). Catalysed by cob(II)yrinic acid a,c-diamide reductase: DK53_1271.
* Cob(I)yrinate a,c diamide <=> Adenosyl cobyrinate a,c diamide. Cob(I)yrinate a,c diamide + ATP <=> Adenosyl cobyrinate a,c diamide + Triphosphate (R05220, EC 2.5.1.17). Catalysed by cob(I)alamin adenosyltransferase: DK53_1896; cob(I)alamin adenosyltransferase: cobO.
